Sphingolipid metabolism in Yarrowia lipolytica CLIB122
Subsystem of iYali4_cobra (edkerk/YarrowiaLipolytica-GEM), a genome-scale metabolic model of Yarrowia lipolytica CLIB122. It holds 87 reactions and 11 genes.

1. IPS phospholipase C (596)
   H2O + mannosylinositol phosphorylceramide A (C24) => ceramide-1-(C24) + mannose-1D-myo-inositol 1-phosphate  (endoplasmic reticulum)
   Genes: YALI0D18458g

2. ceramide-1 hydroxylase (24C) (259)
   H+ + NADPH + ceramide-1-(C24) + oxygen => NADP(+) + ceramide-2-(C24) + H2O  (endoplasmic reticulum)
   Genes: YALI0E17347g

3. ceramide-3 synthase (24C) (267)
   H+ + NADPH + oxygen + ceramide-2-(C24) => NADP(+) + H2O + ceramide-3-(C24)  (endoplasmic reticulum)
   Genes: YALI0F12749g

4. ceramide-4 synthase (24C) (269)
   H+ + NADPH + oxygen + ceramide-3-(C24) => NADP(+) + H2O + ceramide-4-(C24)  (endoplasmic reticulum)
   Genes: YALI0F12749g

5. dihydroceramidase (342)
   ceramide-2-(C24) => phytosphingosine + lignoceric acid  (endoplasmic reticulum)
   Genes: YALI0D20262g

6. ceramide-2 synthase (24C) (265)
   tetracosanoyl-CoA + phytosphingosine => H+ + CoA + ceramide-2-(C24)  (endoplasmic reticulum)
   Genes: YALI0F06424g

7. ceramide-2 synthase (26C) (266), EC 2.3.1.24
   hexacosanoyl-CoA + phytosphingosine => H+ + CoA + ceramide-2-(C26)  (endoplasmic reticulum)
   Genes: YALI0F06424g

8. ceramide-3 synthase (26C) (268)
   H+ + NADPH + oxygen + ceramide-2-(C26) => NADP(+) + H2O + ceramide-3-(C26)  (endoplasmic reticulum)
   Genes: YALI0F12749g

9. ceramide-4 synthase (26C) (270)
   H+ + NADPH + oxygen + ceramide-3-(C26) => NADP(+) + H2O + ceramide-4-(C26)  (endoplasmic reticulum)
   Genes: YALI0F12749g

10. dihydroceramidase (343)
   ceramide-2-(C26) => phytosphingosine + cerotic acid  (endoplasmic reticulum)
   Genes: YALI0D20262g

11. phytoceramidase (919)
   phytosphingosine + lignoceric acid => ceramide-2-(C24)  (endoplasmic reticulum)
   Genes: YALI0D20262g

12. phytoceramidase (920), EC 3.5.1.23
   phytosphingosine + cerotic acid => ceramide-2-(C26)  (endoplasmic reticulum)
   Genes: YALI0D20262g

13. sphingolipid long chain base kinase (phytosphingosine) (1006), EC 2.7.1.91
   phytosphingosine + ATP => H+ + phytosphingosine 1-phosphate + ADP  (endoplasmic reticulum)
   Genes: YALI0B11154g

14. Phytosphingosine phosphate lyase (921)
   phytosphingosine 1-phosphate => 2-hydroxyhexadecanal + O-phosphoethanolamine  (endoplasmic reticulum)
   Genes: YALI0E28237g

15. sphingoid base-phosphate phosphatase (phytosphingosine 1-phosphate) (1004), EC 3.1.3.4
   H2O + phytosphingosine 1-phosphate => phytosphingosine + phosphate  (endoplasmic reticulum)
   Genes: YALI0E21197g

16. dihydroceramidase (341)
   sphinganine + cerotic acid <=> ceramide-1-(C26)  (endoplasmic reticulum)
   Genes: YALI0D20262g

17. ceramide-1 hydroxylase (26C) (261)
   H+ + NADPH + oxygen + ceramide-1-(C26) => NADP(+) + H2O + ceramide-2-(C26)  (endoplasmic reticulum)
   Genes: YALI0E17347g

18. ceramide-1 hydroxylase (26C) (262)
   H+ + NADPH + oxygen + ceramide-1-(C26) => NADP(+) + H2O + ceramide-2'-(C26)  (endoplasmic reticulum)
   Genes: YALI0F12749g

19. dihydroceramidase (340)
   sphinganine + lignoceric acid <=> ceramide-1-(C24)  (endoplasmic reticulum)
   Genes: YALI0D20262g

20. ceramide-1 hydroxylase (24C) (260)
   H+ + NADPH + ceramide-1-(C24) + oxygen => NADP(+) + H2O + ceramide-2'-(C24)  (endoplasmic reticulum)
   Genes: YALI0F12749g

21. IPS phospholipase C (597)
   H2O + mannosylinositol phosphorylceramide A (C26) => ceramide-1-(C26) + mannose-1D-myo-inositol 1-phosphate  (endoplasmic reticulum)
   Genes: YALI0D18458g

22. IPS phospholipase C (598)
   H2O + mannosylinositol phosphorylceramide B' (C24) => ceramide-2'-(C24) + mannose-1D-myo-inositol 1-phosphate  (endoplasmic reticulum)
   Genes: YALI0D18458g

23. IPS phospholipase C (599)
   H2O + mannosylinositol phosphorylceramide B' (C26) => ceramide-2'-(C26) + mannose-1D-myo-inositol 1-phosphate  (endoplasmic reticulum)
   Genes: YALI0D18458g

24. IPS phospholipase C (600)
   H2O + mannosylinositol phosphorylceramide B (C24) => ceramide-2-(C24) + mannose-1D-myo-inositol 1-phosphate  (endoplasmic reticulum)
   Genes: YALI0D18458g

25. IPS phospholipase C (601)
   H2O + mannosylinositol phosphorylceramide B (C26) => ceramide-2-(C26) + mannose-1D-myo-inositol 1-phosphate  (endoplasmic reticulum)
   Genes: YALI0D18458g

26. IPS phospholipase C (602)
   H2O + mannosylinositol phosphorylceramide C (C24) => ceramide-3-(C24) + mannose-1D-myo-inositol 1-phosphate  (endoplasmic reticulum)
   Genes: YALI0D18458g

27. IPS phospholipase C (603)
   H2O + mannosylinositol phosphorylceramide C (C26) => ceramide-3-(C26) + mannose-1D-myo-inositol 1-phosphate  (endoplasmic reticulum)
   Genes: YALI0D18458g

28. IPS phospholipase C (604)
   H2O + mannosylinositol phosphorylceramide D (C24) => ceramide-4-(C24) + mannose-1D-myo-inositol 1-phosphate  (endoplasmic reticulum)
   Genes: YALI0D18458g

29. IPS phospholipase C (605)
   H2O + mannosylinositol phosphorylceramide D (C26) => ceramide-4-(C26) + mannose-1D-myo-inositol 1-phosphate  (endoplasmic reticulum)
   Genes: YALI0D18458g

30. IPS phospholipase C (606)
   H2O + inositol phosphomannosylinositol phosphoceramide A (C24) => ceramide-1-(C24) + mannose-(1D-myo-inositol 1-phosphate)2  (endoplasmic reticulum)
   Genes: YALI0D18458g

31. IPS phospholipase C (607)
   H2O + inositol phosphomannosylinositol phosphoceramide A (C26) => ceramide-1-(C26) + mannose-(1D-myo-inositol 1-phosphate)2  (endoplasmic reticulum)
   Genes: YALI0D18458g

32. IPS phospholipase C (608)
   H2O + inositol phosphomannosylinositol phosphoceramide B' (C24) => ceramide-2'-(C24) + mannose-(1D-myo-inositol 1-phosphate)2  (endoplasmic reticulum)
   Genes: YALI0D18458g

33. IPS phospholipase C (609)
   H2O + inositol phosphomannosylinositol phosphoceramide B' (C26) => ceramide-2'-(C26) + mannose-(1D-myo-inositol 1-phosphate)2  (endoplasmic reticulum)
   Genes: YALI0D18458g

34. IPS phospholipase C (610)
   H2O + inositol phosphomannosylinositol phosphoceramide B (C24) => ceramide-2-(C24) + mannose-(1D-myo-inositol 1-phosphate)2  (endoplasmic reticulum)
   Genes: YALI0D18458g

35. IPS phospholipase C (611)
   H2O + inositol phosphomannosylinositol phosphoceramide B (C26) => ceramide-2-(C26) + mannose-(1D-myo-inositol 1-phosphate)2  (endoplasmic reticulum)
   Genes: YALI0D18458g

36. IPS phospholipase C (612)
   H2O + inositol phosphomannosylinositol phosphoceramide C (C24) => ceramide-3-(C24) + mannose-(1D-myo-inositol 1-phosphate)2  (endoplasmic reticulum)
   Genes: YALI0D18458g

37. IPS phospholipase C (613)
   H2O + inositol phosphomannosylinositol phosphoceramide C (C26) => ceramide-3-(C26) + mannose-(1D-myo-inositol 1-phosphate)2  (endoplasmic reticulum)
   Genes: YALI0D18458g

38. IPS phospholipase C (614)
   H2O + inositol phosphomannosylinositol phosphoceramide D (C24) => ceramide-4-(C24) + mannose-(1D-myo-inositol 1-phosphate)2  (endoplasmic reticulum)
   Genes: YALI0D18458g

39. IPS phospholipase C (615)
   H2O + inositol phosphomannosylinositol phosphoceramide D (C26) => ceramide-4-(C26) + mannose-(1D-myo-inositol 1-phosphate)2  (endoplasmic reticulum)
   Genes: YALI0D18458g

40. IPS phospholipase C (616)
   H2O + inositol-P-ceramide A (C24) => 1D-myo-inositol 3-phosphate + ceramide-1-(C24)  (mitochondrion)
   Genes: YALI0D18458g

41. IPS phospholipase C (617)
   H2O + inositol-P-ceramide A (C26) => 1D-myo-inositol 3-phosphate + ceramide-1-(C26)  (mitochondrion)
   Genes: YALI0D18458g

42. IPS phospholipase C (618)
   H2O + inositol-P-ceramide B' (C24) => 1D-myo-inositol 3-phosphate + ceramide-2'-(C24)  (mitochondrion)
   Genes: YALI0D18458g

43. IPS phospholipase C (619)
   H2O + inositol-P-ceramide B' (C26) => 1D-myo-inositol 3-phosphate + ceramide-2'-(C26)  (mitochondrion)
   Genes: YALI0D18458g

44. IPS phospholipase C (620)
   H2O + inositol-P-ceramide B (C24) => 1D-myo-inositol 3-phosphate + ceramide-2-(C24)  (mitochondrion)
   Genes: YALI0D18458g

45. IPS phospholipase C (621)
   H2O + inositol-P-ceramide B (C26) => 1D-myo-inositol 3-phosphate + ceramide-2-(C26)  (mitochondrion)
   Genes: YALI0D18458g

46. IPS phospholipase C (622)
   H2O + inositol-P-ceramide C (C24) => 1D-myo-inositol 3-phosphate + ceramide-3-(C24)  (mitochondrion)
   Genes: YALI0D18458g

47. IPS phospholipase C (623)
   H2O + inositol-P-ceramide C (C26) => 1D-myo-inositol 3-phosphate + ceramide-3-(C26)  (mitochondrion)
   Genes: YALI0D18458g

48. IPS phospholipase C (624)
   H2O + inositol-P-ceramide D (C24) => 1D-myo-inositol 3-phosphate + ceramide-4-(C24)  (mitochondrion)
   Genes: YALI0D18458g

49. IPS phospholipase C (625)
   H2O + inositol-P-ceramide D (C26) => 1D-myo-inositol 3-phosphate + ceramide-4-(C26)  (mitochondrion)
   Genes: YALI0D18458g

50. IPS phospholipase C (626)
   H2O + mannosylinositol phosphorylceramide A (C24) => ceramide-1-(C24) + mannose-1D-myo-inositol 1-phosphate  (mitochondrion)
   Genes: YALI0D18458g

51. IPS phospholipase C (627)
   H2O + mannosylinositol phosphorylceramide A (C26) => ceramide-1-(C26) + mannose-1D-myo-inositol 1-phosphate  (mitochondrion)
   Genes: YALI0D18458g

52. IPS phospholipase C (628)
   H2O + mannosylinositol phosphorylceramide B' (C24) => ceramide-2'-(C24) + mannose-1D-myo-inositol 1-phosphate  (mitochondrion)
   Genes: YALI0D18458g

53. IPS phospholipase C (629)
   H2O + mannosylinositol phosphorylceramide B' (C26) => ceramide-2'-(C26) + mannose-1D-myo-inositol 1-phosphate  (mitochondrion)
   Genes: YALI0D18458g

54. IPS phospholipase C (630)
   H2O + mannosylinositol phosphorylceramide B (C24) => ceramide-2-(C24) + mannose-1D-myo-inositol 1-phosphate  (mitochondrion)
   Genes: YALI0D18458g

55. IPS phospholipase C (631)
   H2O + mannosylinositol phosphorylceramide B (C26) => ceramide-2-(C26) + mannose-1D-myo-inositol 1-phosphate  (mitochondrion)
   Genes: YALI0D18458g

56. IPS phospholipase C (632)
   H2O + mannosylinositol phosphorylceramide C (C24) => ceramide-3-(C24) + mannose-1D-myo-inositol 1-phosphate  (mitochondrion)
   Genes: YALI0D18458g

57. IPS phospholipase C (633)
   H2O + mannosylinositol phosphorylceramide C (C26) => ceramide-3-(C26) + mannose-1D-myo-inositol 1-phosphate  (mitochondrion)
   Genes: YALI0D18458g

58. IPS phospholipase C (634)
   H2O + mannosylinositol phosphorylceramide D (C24) => ceramide-4-(C24) + mannose-1D-myo-inositol 1-phosphate  (mitochondrion)
   Genes: YALI0D18458g

59. IPS phospholipase C (635)
   H2O + mannosylinositol phosphorylceramide D (C26) => ceramide-4-(C26) + mannose-1D-myo-inositol 1-phosphate  (mitochondrion)
   Genes: YALI0D18458g

60. IPS phospholipase C (636)
   H2O + inositol phosphomannosylinositol phosphoceramide A (C24) => ceramide-1-(C24) + mannose-(1D-myo-inositol 1-phosphate)2  (mitochondrion)
   Genes: YALI0D18458g

61. IPS phospholipase C (637)
   H2O + inositol phosphomannosylinositol phosphoceramide A (C26) => ceramide-1-(C26) + mannose-(1D-myo-inositol 1-phosphate)2  (mitochondrion)
   Genes: YALI0D18458g

62. IPS phospholipase C (638)
   H2O + inositol phosphomannosylinositol phosphoceramide B' (C24) => ceramide-2'-(C24) + mannose-(1D-myo-inositol 1-phosphate)2  (mitochondrion)
   Genes: YALI0D18458g

63. IPS phospholipase C (639)
   H2O + inositol phosphomannosylinositol phosphoceramide B' (C26) => ceramide-2'-(C26) + mannose-(1D-myo-inositol 1-phosphate)2  (mitochondrion)
   Genes: YALI0D18458g

64. IPS phospholipase C (640)
   H2O + inositol phosphomannosylinositol phosphoceramide B (C24) => ceramide-2-(C24) + mannose-(1D-myo-inositol 1-phosphate)2  (mitochondrion)
   Genes: YALI0D18458g

65. IPS phospholipase C (641)
   H2O + inositol phosphomannosylinositol phosphoceramide B (C26) => ceramide-2-(C26) + mannose-(1D-myo-inositol 1-phosphate)2  (mitochondrion)
   Genes: YALI0D18458g

66. IPS phospholipase C (642)
   H2O + inositol phosphomannosylinositol phosphoceramide C (C24) => ceramide-3-(C24) + mannose-(1D-myo-inositol 1-phosphate)2  (mitochondrion)
   Genes: YALI0D18458g

67. IPS phospholipase C (643)
   H2O + inositol phosphomannosylinositol phosphoceramide C (C26) => ceramide-3-(C26) + mannose-(1D-myo-inositol 1-phosphate)2  (mitochondrion)
   Genes: YALI0D18458g

68. IPS phospholipase C (644)
   H2O + inositol phosphomannosylinositol phosphoceramide D (C24) => ceramide-4-(C24) + mannose-(1D-myo-inositol 1-phosphate)2  (mitochondrion)
   Genes: YALI0D18458g

69. IPS phospholipase C (645)
   H2O + inositol phosphomannosylinositol phosphoceramide D (C26) => ceramide-4-(C26) + mannose-(1D-myo-inositol 1-phosphate)2  (mitochondrion)
   Genes: YALI0D18458g

70. IPS phospholipase C (646)
   H2O + inositol-P-ceramide A (C24) => ceramide-1-(C24) + 1D-myo-inositol 1-phosphate  (endoplasmic reticulum)
   Genes: YALI0D18458g

71. IPS phospholipase C (647)
   H2O + inositol-P-ceramide A (C26) => ceramide-1-(C26) + 1D-myo-inositol 1-phosphate  (endoplasmic reticulum)
   Genes: YALI0D18458g

72. IPS phospholipase C (648)
   H2O + inositol-P-ceramide B' (C24) => ceramide-2'-(C24) + 1D-myo-inositol 1-phosphate  (endoplasmic reticulum)
   Genes: YALI0D18458g

73. IPS phospholipase C (649)
   H2O + inositol-P-ceramide B' (C26) => ceramide-2'-(C26) + 1D-myo-inositol 1-phosphate  (endoplasmic reticulum)
   Genes: YALI0D18458g

74. IPS phospholipase C (650)
   H2O + inositol-P-ceramide B (C24) => ceramide-2-(C24) + 1D-myo-inositol 1-phosphate  (endoplasmic reticulum)
   Genes: YALI0D18458g

75. IPS phospholipase C (651)
   H2O + inositol-P-ceramide B (C26) => ceramide-2-(C26) + 1D-myo-inositol 1-phosphate  (endoplasmic reticulum)
   Genes: YALI0D18458g

76. IPS phospholipase C (652)
   H2O + inositol-P-ceramide C (C24) => ceramide-3-(C24) + 1D-myo-inositol 1-phosphate  (endoplasmic reticulum)
   Genes: YALI0D18458g

77. IPS phospholipase C (653)
   H2O + inositol-P-ceramide C (C26) => ceramide-3-(C26) + 1D-myo-inositol 1-phosphate  (endoplasmic reticulum)
   Genes: YALI0D18458g

78. IPS phospholipase C (654)
   H2O + inositol-P-ceramide D (C24) => ceramide-4-(C24) + 1D-myo-inositol 1-phosphate  (endoplasmic reticulum)
   Genes: YALI0D18458g

79. IPS phospholipase C (655)
   H2O + inositol-P-ceramide D (C26) => ceramide-4-(C26) + 1D-myo-inositol 1-phosphate  (endoplasmic reticulum)
   Genes: YALI0D18458g

80. serine palmitotransferase (993), EC 2.3.1.50
   palmitoyl-CoA + L-serine => 3-ketosphinganine + CoA + CO2  (endoplasmic reticulum)
   Genes: YALI0C03179g and YALI0F15345g

81. 3-dehydrosphinganine reductase (41), EC 1.1.1.102
   3-ketosphinganine + 2 H+ + NADPH => NADP(+) + sphinganine  (endoplasmic reticulum)
   Genes: YALI0B17688g

82. ceramide-1 synthase (24C) (263)
   sphinganine + tetracosanoyl-CoA => H+ + CoA + ceramide-1-(C24)  (endoplasmic reticulum)
   Genes: YALI0F06424g

83. ceramide-1 synthase (26C) (264), EC 2.3.1.24
   sphinganine + hexacosanoyl-CoA => H+ + CoA + ceramide-1-(C26)  (endoplasmic reticulum)
   Genes: YALI0F06424g

84. phytosphingosine synthesis (922), EC 2.7.1.17
   H+ + NADPH + sphinganine + oxygen => NADP(+) + H2O + phytosphingosine  (endoplasmic reticulum)
   Genes: YALI0E17347g

85. sphingolipid long chain base kinase (sphinganine) (1007), EC 2.7.1.91
   sphinganine + ATP => H+ + sphinganine 1-phosphate + ADP  (endoplasmic reticulum)
   Genes: YALI0B11154g

86. sphinganine phosphate lyase (1003), EC 4.1.2.27
   sphinganine 1-phosphate => O-phosphoethanolamine + hexadecanal  (endoplasmic reticulum)
   Genes: YALI0E28237g

87. sphingoid base-phosphate phosphatase (sphinganine 1-phosphatase) (1005), EC 3.1.3.4
   H2O + sphinganine 1-phosphate => sphinganine + phosphate  (endoplasmic reticulum)
   Genes: YALI0E21197g

Genes: YALI0B17688g, YALI0E17347g, YALI0F12749g, YALI0F06424g, YALI0D20262g, YALI0D18458g, YALI0E28237g, YALI0C03179g, YALI0F15345g, YALI0E21197g, YALI0B11154g